One subsystem of SRR9219957.asm1 (Gibbons-Lab/2021_microbiome_course_data), a genome-scale metabolic model of an organism or community that the file does not name: 9 reactions and 12 genes.
The model file names no subsystems; reactions are grouped by the subsystem or pathway that their identifiers have in BiGG, VMH, KEGG or MetaCyc, so a group may be only a fragment of its pathway.

1. Alanine racemase, EC 5.1.1.1
   L-Alanine <=> D-Alanine  (cytosol)
   Genes: k141_27_122 or k141_57_57

2. L-alanine transaminase, EC 2.6.1.2
   2-Oxoglutarate + L-Alanine <=> L-Glutamate + Pyruvate  (cytosol)
   Genes: k141_17_4 or k141_27_86 or k141_2_20 or k141_34_146

3. Aspartate transaminase, EC 2.6.1.1
   2-Oxoglutarate + L-Aspartate <=> L-Glutamate + Oxaloacetate  (cytosol)
   Genes: k141_17_4 or k141_2_20 or k141_34_146 or k141_52_3

4. L-asparaginase, EC 3.5.1.1, 3.5.1.38, 3.5.5.4
   L-Asparagine + H2O => L-Aspartate + Ammonium  (periplasm)
   Genes: k141_37_5

5. Aspartate racemase, EC 5.1.1.13
   D-Aspartate <=> L-Aspartate  (cytosol)
   Genes: k141_10_8

6. Asparagine synthase (glutamine-hydrolysing), EC 6.3.5.4
   L-Aspartate + ATP + L-Glutamine + H2O => AMP + L-Asparagine + L-Glutamate + H+ + Diphosphate  (cytosol)
   Genes: k141_52_5 or k141_7_95

7. L-asparaginase, EC 3.5.1.1, 3.5.1.38, 3.5.5.4
   L-Asparagine + H2O => L-Aspartate + Ammonium  (cytosol)
   Genes: k141_37_5 or k141_52_5 or k141_7_95

8. Asparagine synthetase, EC 6.3.1.1, 6.3.5.4
   L-Aspartate + ATP + Ammonium => AMP + L-Asparagine + H+ + Diphosphate  (cytosol)
   Genes: k141_37_5 or k141_7_95

9. L-aspartate oxidase, EC 1.4.3.16, 1.4.3.2
   L-Aspartate + H2O + O2 => Hydrogen peroxide + Ammonium + Oxaloacetate  (cytosol)
   Genes: k141_36_84

Subsystem: Alanine and Aspartate Metabolism